# Viral life cycle - HIV-1 - Flavobacterium psychrophilum v4-33
KEGG pathway fpk03250
Organism: Flavobacterium psychrophilum v4-33 (Prokaryotes > Bacteria > Bacteroidota > Flavobacterium)
Genes are placed on KEGG's reference pathway by orthology. The organism may not use every step.
Class: Genetic Information Processing > Information processing in viruses

## Genes
IA06_09180: peptidylprolyl isomerase [K03767; EC 5.2.1.8]
IA06_09265: peptidylprolyl isomerase [K03767; EC 5.2.1.8]
